AGORA2 Streptococcus agalactiae MRI Z1 211: Bile acid metabolism
Organism: Streptococcus agalactiae MRI Z1 211
4 reactions and 6 genes.

1. 7alpha,12alpha-dihydroxy-3-oxochol-4-enoate hydro-lyase
   7alpha,12alpha-Dihydroxy-3-oxochol-4-enoate ⇌ H2O + 12alpha-Hydroxy-3-oxochola-4,6-dienoate  (cytosol)
   Genes: WP_000022830.1

2. Glycodeoxycholate hydrolysis by bile salt hydrolase (EC 3.5.1.24)
   Glycodeoxycholic Acid + H2O → deoxycholic acid + Glycine + H+  (extracellular space)
   Genes: SAG0159_RS120540 or WP_000842267.1 or QOR44_RS00735 or WP_001254339.1

3. rxn03289
   3alpha,7alpha,12alpha,24-Tetrahydroxy-5beta-cholestanoyl-CoA + NAD+ ⇌ 3alpha,7alpha,12alpha-trihydroxy-24-oxo-5beta-cholestan-26-oyl-CoA(4-) + H+ + NADH  (cytosol)
   Genes: SAG0159_RS113080

4. Taurodeoxycholate hydrolysis by bile salt hydrolase (EC 3.5.1.24)
   H2O + Taurodeoxycholic acid → deoxycholic acid + Taurine  (extracellular space)
   Genes: WP_001254339.1 or WP_000842267.1 or SAG0159_RS120540 or QOR44_RS00735

Genes: WP_000022830.1, SAG0159_RS120540, WP_000842267.1, QOR44_RS00735, WP_001254339.1, SAG0159_RS113080